Purine metabolism - Alteromonas macleodii ATCC 27126
KEGG pathway amac00230
Organism: Alteromonas macleodii ATCC 27126 (Prokaryotes > Bacteria > other Gammaproteobacteria > Alteromonas)
The steps and any description are KEGG's general ones. This genome's genes are matched to them by orthology.
Class: Metabolism > Nucleotide metabolism

De novo purine biosynthesis, PRPP + glutamine => IMP (module M00048, complete in this genome)
1. 5-Phospho-alpha-D-ribose 1-diphosphate + L-Glutamine => 5-Phosphoribosylamine. 5-Phosphoribosylamine + Diphosphate + L-Glutamate <=> L-Glutamine + 5-Phospho-alpha-D-ribose 1-diphosphate + H2O (R01072, EC 2.4.2.14). Catalysed by amidophosphoribosyltransferase: MASE_11650.
2. 5-Phosphoribosylamine => 5'-Phosphoribosylglycinamide. ATP + 5-Phosphoribosylamine + Glycine <=> ADP + Orthophosphate + 5'-Phosphoribosylglycinamide (R04144, EC 6.3.4.13). Catalysed by phosphoribosylamine---glycine ligase: MASE_18855.
3. 5'-Phosphoribosylglycinamide => 5'-Phosphoribosyl-N-formylglycinamide. 10-Formyltetrahydrofolate + 5'-Phosphoribosylglycinamide <=> Tetrahydrofolate + 5'-Phosphoribosyl-N-formylglycinamide (R04325, EC 2.1.2.2). Catalysed by phosphoribosylglycinamide formyltransferase 1: MASE_10250.
4. 5'-Phosphoribosyl-N-formylglycinamide => 2-(Formamido)-N1-(5'-phosphoribosyl)acetamidine. ATP + 5'-Phosphoribosyl-N-formylglycinamide + L-Glutamine + H2O <=> ADP + Orthophosphate + 2-(Formamido)-N1-(5'-phosphoribosyl)acetamidine + L-Glutamate (R04463, EC 6.3.5.3). Catalysed by phosphoribosylformylglycinamidine synthase: MASE_04555.
5. 2-(Formamido)-N1-(5'-phosphoribosyl)acetamidine => Aminoimidazole ribotide. ATP + 2-(Formamido)-N1-(5'-phosphoribosyl)acetamidine <=> ADP + Orthophosphate + Aminoimidazole ribotide (R04208, EC 6.3.3.1). Catalysed by phosphoribosylformylglycinamidine cyclo-ligase: MASE_10245.
6. Aminoimidazole ribotide => 5-Carboxyamino-1-(5-phospho-D-ribosyl)imidazole. ATP + Aminoimidazole ribotide + HCO3- <=> ADP + Orthophosphate + 5-Carboxyamino-1-(5-phospho-D-ribosyl)imidazole (R07404, EC 6.3.4.18). Catalysed by 5-(carboxyamino)imidazole ribonucleotide synthase: MASE_02070.
7. 5-Carboxyamino-1-(5-phospho-D-ribosyl)imidazole <=> 1-(5-Phospho-D-ribosyl)-5-amino-4-imidazolecarboxylate (R07405, EC 5.4.99.18). Catalysed by 5-(carboxyamino)imidazole ribonucleotide mutase: MASE_02065.
8. 1-(5-Phospho-D-ribosyl)-5-amino-4-imidazolecarboxylate <=> 1-(5'-Phosphoribosyl)-5-amino-4-(N-succinocarboxamide)-imidazole. ATP + 1-(5-Phospho-D-ribosyl)-5-amino-4-imidazolecarboxylate + L-Aspartate <=> ADP + Orthophosphate + 1-(5'-Phosphoribosyl)-5-amino-4-(N-succinocarboxamide)-imidazole (R04591, EC 6.3.2.6). Catalysed by phosphoribosylaminoimidazole-succinocarboxamide synthase: MASE_10175.
9. 1-(5'-Phosphoribosyl)-5-amino-4-(N-succinocarboxamide)-imidazole <=> 1-(5'-Phosphoribosyl)-5-amino-4-imidazolecarboxamide. 1-(5'-Phosphoribosyl)-5-amino-4-(N-succinocarboxamide)-imidazole <=> Fumarate + 1-(5'-Phosphoribosyl)-5-amino-4-imidazolecarboxamide (R04559, EC 4.3.2.2). Catalysed by adenylosuccinate lyase: MASE_08480.
10. 1-(5'-Phosphoribosyl)-5-amino-4-imidazolecarboxamide => 1-(5'-Phosphoribosyl)-5-formamido-4-imidazolecarboxamide. 10-Formyltetrahydrofolate + 1-(5'-Phosphoribosyl)-5-amino-4-imidazolecarboxamide <=> Tetrahydrofolate + 1-(5'-Phosphoribosyl)-5-formamido-4-imidazolecarboxamide (R04560, EC 2.1.2.3). Catalysed by phosphoribosylaminoimidazolecarboxamide formyltransferase / IMP cyclohydrolase: MASE_18845.
11. 1-(5'-Phosphoribosyl)-5-formamido-4-imidazolecarboxamide <=> IMP. IMP + H2O <=> 1-(5'-Phosphoribosyl)-5-formamido-4-imidazolecarboxamide (R01127, EC 3.5.4.10). Catalysed by phosphoribosylaminoimidazolecarboxamide formyltransferase / IMP cyclohydrolase: MASE_18845.

Adenine ribonucleotide degradation, AMP => Urate (module M00958, complete in this genome)
1. AMP => IMP. Reaction R00181. No gene is listed for this step.
2. IMP => Inosine. IMP + H2O <=> Inosine + Orthophosphate (R01126, EC 3.1.3.5, 3.1.3.-). Catalysed by 5'-nucleotidase / UDP-sugar diphosphatase: MASE_02805; GMP/IMP 5'-nucleotidase: MASE_19000.
3. From the substrate of step 1: AMP => Adenosine. AMP + H2O <=> Adenosine + Orthophosphate (R00183, EC 3.1.3.5). Catalysed by 5'-nucleotidase / UDP-sugar diphosphatase: MASE_02805.
4. Adenosine => Inosine. Adenosine + H2O <=> Inosine + Ammonia (R01560, EC 3.5.4.4). Catalysed by adenosine deaminase: MASE_07235, MASE_13675; purine-nucleoside/S-methyl-5'-thioadenosine phosphorylase / adenosine deaminase: MASE_12305.
5. Inosine <=> Hypoxanthine. Inosine + Orthophosphate <=> Hypoxanthine + alpha-D-Ribose 1-phosphate (R01863, EC 2.4.2.1). Catalysed by purine-nucleoside/S-methyl-5'-thioadenosine phosphorylase / adenosine deaminase: MASE_12305; purine/pyrimidine-nucleoside phosphorylase: MASE_05005.
6. Hypoxanthine => Xanthine. Hypoxanthine + NAD+ + H2O <=> Xanthine + NADH + H+ (R01768, EC 1.17.1.4). Catalysed by xanthine dehydrogenase YagR molybdenum-binding subunit: MASE_13555; xanthine dehydrogenase YagS FAD-binding subunit: MASE_13550; xanthine dehydrogenase small subunit: MASE_07170; xanthine dehydrogenase large subunit: MASE_07165; xanthine dehydrogenase YagT iron-sulfur-binding subunit: MASE_13545.
7. Xanthine => Urate. Xanthine + NAD+ + H2O <=> Urate + NADH + H+ (R02103, EC 1.17.1.4). Catalysed by xanthine dehydrogenase YagR molybdenum-binding subunit: MASE_13555; xanthine dehydrogenase YagS FAD-binding subunit: MASE_13550; xanthine dehydrogenase small subunit: MASE_07170; xanthine dehydrogenase large subunit: MASE_07165; xanthine dehydrogenase YagT iron-sulfur-binding subunit: MASE_13545.

Guanine ribonucleotide biosynthesis, IMP => GDP,GTP (module M00050, complete in this genome)
1. IMP => Xanthosine 5'-phosphate. IMP + NAD+ + H2O <=> Xanthosine 5'-phosphate + NADH + H+ (R01130, EC 1.1.1.205). Catalysed by IMP dehydrogenase: MASE_12780.
2. Xanthosine 5'-phosphate => GMP. ATP + Xanthosine 5'-phosphate + Ammonia <=> AMP + Diphosphate + GMP (R01230, EC 6.3.5.2). Catalysed by GMP synthase (glutamine-hydrolysing): guaA (MASE_12775). Alternatively: ATP + Xanthosine 5'-phosphate + L-Glutamine + H2O <=> AMP + Diphosphate + GMP + L-Glutamate (R01231, EC 6.3.5.2). Catalysed by GMP synthase (glutamine-hydrolysing): guaA.
3. GMP <=> GDP. ATP + GMP <=> ADP + GDP (R00332, EC 2.7.4.8). Catalysed by guanylate kinase: MASE_00505.
4. GDP <=> GTP. ATP + GDP <=> ADP + GTP (R00330, EC 2.7.4.6). Catalysed by nucleoside-diphosphate kinase: MASE_12850.

Adenine ribonucleotide biosynthesis, IMP => ADP,ATP (module M00049, complete in this genome)
1. IMP => N6-(1,2-Dicarboxyethyl)-AMP. GTP + IMP + L-Aspartate <=> GDP + Orthophosphate + N6-(1,2-Dicarboxyethyl)-AMP (R01135, EC 6.3.4.4). Catalysed by adenylosuccinate synthase: MASE_02120.
2. N6-(1,2-Dicarboxyethyl)-AMP => AMP. N6-(1,2-Dicarboxyethyl)-AMP <=> Fumarate + AMP (R01083, EC 4.3.2.2). Catalysed by adenylosuccinate lyase: MASE_08480.
3. AMP <=> ADP. ATP + AMP <=> 2 ADP (R00127, EC 2.7.4.3). Catalysed by adenylate kinase: MASE_12175.
4. ADP <=> ATP. ATP + NDP <=> ADP + Nucleoside triphosphate (R00331, EC 2.7.4.6). Catalysed by nucleoside-diphosphate kinase: MASE_12850.

Deoxyribonucleotide biosynthesis, ADP/GDP/CDP/UDP => dATP/dGTP/dCTP/dUTP (module M00053, complete in this genome)
1. ADP => dADP. dADP + Thioredoxin disulfide + H2O <=> Thioredoxin + ADP (R02017, EC 1.17.4.1). Catalysed by ribonucleoside-diphosphate reductase alpha chain: MASE_10125; ribonucleoside-diphosphate reductase beta chain: nrdB (MASE_10130).
2. dADP <=> dATP. ATP + dADP <=> ADP + dATP (R01137, EC 2.7.4.6). Catalysed by nucleoside-diphosphate kinase: MASE_12850.
3. New starting compound: GDP => dGDP. dGDP + Thioredoxin disulfide + H2O <=> GDP + Thioredoxin (R02019, EC 1.17.4.1). Catalysed by ribonucleoside-diphosphate reductase alpha chain: MASE_10125; ribonucleoside-diphosphate reductase beta chain: nrdB.
4. dGDP <=> dGTP. ATP + dGDP <=> ADP + dGTP (R01857, EC 2.7.4.6). Catalysed by nucleoside-diphosphate kinase: MASE_12850.
5. New starting compound: CDP => dCDP. dCDP + Thioredoxin disulfide + H2O <=> Thioredoxin + CDP (R02024, EC 1.17.4.1). Catalysed by ribonucleoside-diphosphate reductase alpha chain: MASE_10125; ribonucleoside-diphosphate reductase beta chain: nrdB.
6. dCDP => dCTP. ATP + dCDP <=> ADP + dCTP (R02326, EC 2.7.4.6). Catalysed by nucleoside-diphosphate kinase: MASE_12850.
7. New starting compound: UDP => dUDP. dUDP + Thioredoxin disulfide + H2O <=> Thioredoxin + UDP (R02018, EC 1.17.4.1). Catalysed by ribonucleoside-diphosphate reductase alpha chain: MASE_10125; ribonucleoside-diphosphate reductase beta chain: nrdB.
8. dUDP => dUTP. ATP + dUDP <=> ADP + dUTP (R02331, EC 2.7.4.6). Catalysed by nucleoside-diphosphate kinase: MASE_12850.

Guanine ribonucleotide degradation, GMP => Urate (module M00959, complete in this genome)
1. GMP => Guanosine. GMP + H2O <=> Guanosine + Orthophosphate (R01227, EC 3.1.3.5, 3.1.3.-). Catalysed by 5'-nucleotidase / UDP-sugar diphosphatase: MASE_02805; GMP/IMP 5'-nucleotidase: MASE_19000.
2. Guanosine <=> Guanine. Guanosine + Orthophosphate <=> Guanine + alpha-D-Ribose 1-phosphate (R02147, EC 2.4.2.1). Catalysed by purine-nucleoside/S-methyl-5'-thioadenosine phosphorylase / adenosine deaminase: MASE_12305; purine/pyrimidine-nucleoside phosphorylase: MASE_05005.
3. Guanine => Xanthine. Guanine + H2O <=> Xanthine + Ammonia (R01676, EC 3.5.4.3). Catalysed by guanine deaminase: MASE_07145.
4. Xanthine => Urate. Reaction R02103 (MASE_13555, MASE_13550, MASE_07170, MASE_07165, MASE_13545), as in step 7 of module M00958.

Purine degradation, xanthine => urea (module M00546, partly present)
1. Xanthine => Urate. Reaction R02103 (MASE_13555, MASE_13550, MASE_07170, MASE_07165, MASE_13545), as in step 7 of module M00958.
2. Urate => 5-Hydroxyisourate. Reaction R02106 or R09514. No gene is listed for this step.
3. 5-Hydroxyisourate => 5-Hydroxy-2-oxo-4-ureido-2,5-dihydro-1H-imidazole-5-carboxylate. 5-Hydroxyisourate + H2O <=> 5-Hydroxy-2-oxo-4-ureido-2,5-dihydro-1H-imidazole-5-carboxylate (R06601, EC 3.5.2.17). Catalysed by 5-hydroxyisourate hydrolase: MASE_07150.
4. 5-Hydroxy-2-oxo-4-ureido-2,5-dihydro-1H-imidazole-5-carboxylate => (S)-Allantoin. 5-Hydroxy-2-oxo-4-ureido-2,5-dihydro-1H-imidazole-5-carboxylate <=> (S)-Allantoin + CO2 (R06604, EC 4.1.1.97). Catalysed by 2-oxo-4-hydroxy-4-carboxy-5-ureidoimidazoline decarboxylase: MASE_07155.
5. (S)-Allantoin <=> Allantoate. (S)-Allantoin + H2O <=> Allantoate (R02425, EC 3.5.2.5). Catalysed by allantoinase: MASE_07180.
6. Allantoate <=> Urea. Reaction R02422. No gene is listed for this step.

Further reactions
* D-Ribose 5-phosphate => 5-Phospho-alpha-D-ribose 1-diphosphate. ATP + D-Ribose 5-phosphate <=> AMP + 5-Phospho-alpha-D-ribose 1-diphosphate (R01049, EC 2.7.6.1). Catalysed by ribose-phosphate pyrophosphokinase: MASE_06860.
* 1-(5'-Phosphoribosyl)-5-amino-4-imidazolecarboxamide <=> 5-Amino-4-imidazolecarboxyamide. 1-(5'-Phosphoribosyl)-5-amino-4-imidazolecarboxamide + Diphosphate <=> 5-Amino-4-imidazolecarboxyamide + 5-Phospho-alpha-D-ribose 1-diphosphate (R04378, EC 2.4.2.7). Catalysed by adenine phosphoribosyltransferase: MASE_12215.
* AMP => Adenine. AMP + H2O <=> Adenine + D-Ribose 5-phosphate (R00182, EC 3.2.2.4). Catalysed by pyrimidine/purine-5'-nucleotide nucleosidase: MASE_04365.
* Adenine => Hypoxanthine. Adenine + H2O <=> Hypoxanthine + Ammonia (R01244, EC 3.5.4.2). Catalysed by adenine deaminase: MASE_07195, MASE_14655.
* dAMP <=> dADP. ATP + dAMP <=> ADP + dADP (R01547, EC 2.7.4.3). Catalysed by adenylate kinase: MASE_12175.
* dAMP <=> Deoxyadenosine. dAMP + H2O <=> Deoxyadenosine + Orthophosphate (R02088, EC 3.1.3.5, 3.1.3.89). Catalysed by 5'-deoxynucleotidase: MASE_10685; 5'-nucleotidase / UDP-sugar diphosphatase: MASE_02805.
* Deoxyadenosine => Deoxyinosine. Deoxyadenosine + H2O <=> Deoxyinosine + Ammonia (R02556, EC 3.5.4.4). Catalysed by adenosine deaminase: MASE_07235, MASE_13675.
* AMP <=> Adenine. AMP + Diphosphate <=> Adenine + 5-Phospho-alpha-D-ribose 1-diphosphate (R00190, EC 2.4.2.7). Catalysed by adenine phosphoribosyltransferase: MASE_12215.
* Adenosine <=> Adenine. Adenosine + Orthophosphate <=> Adenine + alpha-D-Ribose 1-phosphate (R01561, EC 2.4.2.1). Catalysed by purine-nucleoside/S-methyl-5'-thioadenosine phosphorylase / adenosine deaminase: MASE_12305; purine/pyrimidine-nucleoside phosphorylase: MASE_05005.
* Xanthosine 5'-phosphate => Xanthosine. Xanthosine 5'-phosphate + H2O <=> Xanthosine + Orthophosphate (R02719, EC 3.1.3.5). Catalysed by 5'-nucleotidase / UDP-sugar diphosphatase: MASE_02805.
* Xanthosine <=> Xanthine. Xanthosine + Orthophosphate <=> Xanthine + alpha-D-Ribose 1-phosphate (R02297, EC 2.4.2.1). Catalysed by purine/pyrimidine-nucleoside phosphorylase: MASE_05005.
* Allantoate => (S)-Ureidoglycine. Allantoate + H2O <=> (S)-Ureidoglycine + Ammonia + CO2 (R02423, EC 3.5.3.9). Catalysed by allantoate deiminase: MASE_07245.
* Oxamate => Oxalate + Ammonia. Oxamate + H2O <=> Oxalate + Ammonia (R11617, EC 3.5.1.126). Catalysed by oxamate amidohydrolase: MASE_07260.
* (S)-Ureidoglycine => Glycine + Oxalureate. (S)-Ureidoglycine + Glyoxylate <=> Glycine + Oxalureate (R10908, EC 2.6.1.112). Catalysed by (S)-ureidoglycine---glyoxylate transaminase: MASE_07250.
* P1,P4-Bis(5'-adenosyl)tetraphosphate => ADP. P1,P4-Bis(5'-adenosyl)tetraphosphate + H2O <=> 2 ADP (R00125, EC 3.6.1.41). Catalysed by bis(5'-nucleosyl)-tetraphosphatase (symmetrical): apaH (MASE_03165).
* ATP => AMP. ATP + H2O <=> AMP + Diphosphate (R00087, EC 3.6.1.9). Catalysed by nucleoside triphosphate diphosphatase: MASE_03250.
* ATP => 3',5'-Cyclic AMP. ATP <=> 3',5'-Cyclic AMP + Diphosphate (R00089, EC 4.6.1.1). Catalysed by adenylate cyclase: MASE_08475; adenylate cyclase, class 1: MASE_13510.
* 3',5'-Cyclic AMP => AMP. 3',5'-Cyclic AMP + H2O <=> AMP (R00191, EC 3.1.4.53). Catalysed by 3',5'-cyclic-AMP phosphodiesterase: MASE_02645.
* dGTP => dGMP. dGTP + H2O <=> dGMP + Diphosphate (R01855, EC 3.6.1.-). Catalysed by XTP/dITP diphosphohydrolase: MASE_04045.
* dGMP <=> Deoxyguanosine. dGMP + H2O <=> Deoxyguanosine + Orthophosphate (R01968, EC 3.1.3.5, 3.1.3.89). Catalysed by 5'-deoxynucleotidase: MASE_10685; 5'-nucleotidase / UDP-sugar diphosphatase: MASE_02805.
* dGMP <=> dGDP. ATP + dGMP <=> ADP + dGDP (R02090, EC 2.7.4.8). Catalysed by guanylate kinase: MASE_00505.
* N6-Succino-2-amino-2'-deoxyadenylate => dZMP. N6-Succino-2-amino-2'-deoxyadenylate <=> dZMP + Fumarate (R12851, EC 4.3.2.2). Catalysed by adenylosuccinate lyase: MASE_08480.
* dZMP => dZDP. dZMP + ATP <=> dZDP + ADP (R12852, EC 2.7.4.8). Catalysed by guanylate kinase: MASE_00505.
* dZDP => dZTP. dZDP + ATP <=> dZTP + ADP (R12853, EC 2.7.4.6). Catalysed by nucleoside-diphosphate kinase: MASE_12850.
* dGTP => Deoxyguanosine. dGTP + H2O <=> Deoxyguanosine + Triphosphate (R01856, EC 3.1.5.1). Catalysed by dGTPase: MASE_10690.
* GTP => GMP. GTP + H2O <=> GMP + Diphosphate (R00426, EC 3.6.1.9). Catalysed by nucleoside triphosphate diphosphatase: MASE_03250.
* GTP => Guanosine 3'-diphosphate 5'-triphosphate. ATP + GTP <=> AMP + Guanosine 3'-diphosphate 5'-triphosphate (R00429, EC 2.7.6.5). Catalysed by GTP pyrophosphokinase: relA (MASE_03245); GTP diphosphokinase / guanosine-3',5'-bis(diphosphate) 3'-diphosphatase: MASE_00515.
* Guanosine 3'-diphosphate 5'-triphosphate <=> Guanosine 3',5'-bis(diphosphate). Guanosine 3'-diphosphate 5'-triphosphate + H2O <=> Guanosine 3',5'-bis(diphosphate) + Orthophosphate (R03409, EC 3.6.1.11, 3.6.1.40). Catalysed by exopolyphosphatase / guanosine-5'-triphosphate,3'-diphosphate pyrophosphatase: MASE_02025, MASE_03655.
* Guanosine 3',5'-bis(diphosphate) <=> GDP. Guanosine 3',5'-bis(diphosphate) + H2O <=> GDP + Diphosphate (R00336, EC 3.1.7.2). Catalysed by GTP diphosphokinase / guanosine-3',5'-bis(diphosphate) 3'-diphosphatase: MASE_00515.
* GTP => 3',5'-Cyclic GMP. GTP <=> 3',5'-Cyclic GMP + Diphosphate (R00434, EC 4.6.1.1). Catalysed by adenylate cyclase: MASE_08475; adenylate cyclase, class 1: MASE_13510.
* ITP => IDP. ITP + H2O <=> IDP + Orthophosphate (R00719, EC 3.6.1.73). Catalysed by inosine/xanthosine triphosphatase: MASE_18995.
* IDP <=> ITP. ATP + IDP <=> ADP + ITP (R00722, EC 2.7.4.6). Catalysed by nucleoside-diphosphate kinase: MASE_12850.
* ITP => IMP. ITP + H2O <=> IMP + Diphosphate (R00720, EC 3.6.1.66). Catalysed by XTP/dITP diphosphohydrolase: MASE_04045; nucleoside triphosphate diphosphatase: MASE_03250.
* ADP-ribose => D-Ribose 5-phosphate. ADP-ribose + H2O <=> AMP + D-Ribose 5-phosphate (R01054, EC 3.6.1.13, 3.6.1.-). Catalysed by ADP-ribose diphosphatase: MASE_02635; ADP compounds hydrolase: nudE (MASE_19005).
* alpha-D-Ribose 1-phosphate <=> D-Ribose 5-phosphate (R01057, EC 5.4.2.2). Catalysed by phosphoglucomutase: MASE_06975.
* XTP => Xanthosine 5'-phosphate. XTP + H2O <=> Xanthosine 5'-phosphate + Diphosphate (R02720, EC 3.6.1.66). Catalysed by XTP/dITP diphosphohydrolase: MASE_04045.
* dIDP <=> dITP. ATP + dIDP <=> ADP + dITP (R03530, EC 2.7.4.6). Catalysed by nucleoside-diphosphate kinase: MASE_12850.
* dITP => 2'-Deoxyinosine 5'-phosphate. dITP + H2O <=> 2'-Deoxyinosine 5'-phosphate + Diphosphate (R03531, EC 3.6.1.66). Catalysed by XTP/dITP diphosphohydrolase: MASE_04045.
* Sulfate => Adenylyl sulfate. ATP + Sulfate <=> Diphosphate + Adenylyl sulfate (R00529, EC 2.7.7.4). Catalysed by sulfate adenylyltransferase subunit 1: MASE_05715; sulfate adenylyltransferase subunit 2: MASE_05735.
* Adenylyl sulfate => 3'-Phosphoadenylyl sulfate. ATP + Adenylyl sulfate <=> ADP + 3'-Phosphoadenylyl sulfate (R00509, EC 2.7.1.25). Catalysed by adenylylsulfate kinase: MASE_05730.

Modules complete in this genome
* De novo purine biosynthesis, PRPP + glutamine => IMP (M00048)
* Adenine ribonucleotide biosynthesis, IMP => ADP,ATP (M00049)
* Guanine ribonucleotide biosynthesis, IMP => GDP,GTP (M00050)
* Deoxyribonucleotide biosynthesis, ADP/GDP/CDP/UDP => dATP/dGTP/dCTP/dUTP (M00053)
* PRPP biosynthesis, ribose-5P => PRPP (M00005)
* Guanine ribonucleotide degradation, GMP => Urate (M00959)
* Adenine ribonucleotide degradation, AMP => Urate (M00958)
